One subsystem of output_orthofinder_from_HS (PaulineGHG/aucomana), a genome-scale metabolic model of an organism or community that the file does not name: 5 reactions and 6 genes.

1. maltodextrin phosphorylase
   a glycogen + phosphate => an α-limit dextrin + α-D-glucopyranose 1-phosphate  (cytosol)
   Genes: (LF82_0839) or (LF82_1263)

2. phosphoglucomutase, alpha-D-glucose phosphate-specific
   α-D-glucopyranose 1-phosphate <=> D-glucopyranose 6-phosphate  (cytosol)
   Genes: LF82_1632

3. 4-alpha-glucanotransferase
   maltotetraose + D-glucopyranose <=> maltotriose + maltose  (cytosol)
   Genes: LF82_1264

4. maltodextrin glucosidase
   maltotriose + H2O => maltose + D-glucopyranose  (cytosol)
   Genes: LF82_1269

5. glucokinase
   D-glucopyranose + ATP => D-glucopyranose 6-phosphate + ADP + H+  (cytosol)
   Genes: LF82_0842

Genes: LF82_1264, LF82_0842, LF82_0839, LF82_1263, LF82_1632, LF82_1269

Subsystem: glycogen degradation I